AGORA2 Escherichia coli MS 198 1: Galactose metabolism
Organism: Escherichia coli MS 198 1
15 reactions and 21 genes.

- 6-Phospho-D-galactose <=> D-Tagatose 6-phosphate in the cytosol. galactose-6-phosphate isomerase (EC 5.3.1.26), encoded by HMPREF9552_RS03430 or WP_000151722.1.
- Galactitol 1-phosphate + Nicotinamide adenine dinucleotide <=> proton + Nicotinamide adenine dinucleotide - reduced + D-Tagatose 6-phosphate in the cytosol. Galactitol-1-phosphate dehydrogenase (EC 1.1.1.251), encoded by (HMPREF9552_RS01890 or WP_000844212.1) or (HMPREF9552_RS01890 or WP_000844212.1).
- D-Galactonate => 2-Dehydro-3-deoxy-D-galactonate + Water in the cytosol. galactonate dehydratase (EC 4.2.1.6), encoded by HMPREF9552_RS23365 or HMPREF9552_RS23365.
- 2-Dehydro-3-deoxy-D-galactonate + ATP => 2-Dehydro-3-deoxy-D-galactonate 6-phosphate + ADP + proton in the cytosol. 2-dehydro-3-deoxygalactonokinase (EC 2.7.1.58), encoded by HMPREF9552_RS23355.
- 2-Dehydro-3-deoxy-D-galactonate 6-phosphate <=> Glyceraldehyde 3-phosphate + Pyruvate in the cytosol. 2-dehydro-3-deoxy-6-phosphogalactonate aldolase (EC 4.1.2.21), encoded by HMPREF9552_RS23360 or HMPREF9552_RS01265.
- D-Tagatose 1,6-biphosphate <=> Dihydroxyacetone phosphate + Glyceraldehyde 3-phosphate in the cytosol. Tagatose-bisphosphate aldolase (EC 4.1.2.40), encoded by HMPREF9552_RS15795.
- Galactitol 1-phosphate + Nicotinamide adenine dinucleotide <=> L-Tagatose 6-phosphate + Nicotinamide adenine dinucleotide - reduced in the cytosol. galactitol-1-phosphate:NAD+ oxidoreductase, encoded by WP_000844212.1 or HMPREF9552_RS01890.
- 3-Ketolactose + Water <=> 3-Keto-beta-D-galactose + beta D-glucose in the cytosol. 3-Ketolactose galactohydrolase, encoded by HMPREF9552_RS05560.
- Water + Lactose => D-Galactose + D-glucose in the cytosol. b-galactosidase (EC 3.2.1.23), encoded by HMPREF9552_RS05560 or HMPREF9552_RS05560.
- ATP + D-Galactose => ADP + D-galactopyranose 1-phosphate + proton in the cytosol. Galactokinase (EC 2.7.1.6), encoded by WP_000053399.1 or HMPREF9552_RS14365.
- D-galactopyranose 1-phosphate + proton + UTP <=> Diphosphate + UDP-D-galactose(2-) in the cytosol. Galactose-1-Phosphate Uridylyltransferase (EC 2.7.7.10, 2.7.7.64), encoded by WP_000191517.1 or HMPREF9552_RS14360.
- UDPglucose <=> UDP-D-galactose(2-) in the cytosol. UDPglucose 4-Epimerase (EC 5.1.3.2), encoded by HMPREF9552_RS21475 or HMPREF9552_RS17565 or WP_001265443.1 or HMPREF9552_RS14355.
- D-galactopyranose 1-phosphate + UDPglucose <=> D-Glucose 1-phosphate + UDP-D-galactose(2-) in the cytosol. UDPglucose-Hexose-1-Phosphate Uridylyltransferase (EC 2.7.7.12), no gene assigned.
- D-Glucose 1-phosphate + proton + UTP <=> Diphosphate + UDPglucose in the cytosol. UTP-Glucose-1-Phosphate Uridylyltransferase (EC 2.7.7.9), encoded by HMPREF9552_RS08165 or WP_000718995.1.
- 1,4-Lactone + Water <=> 4-Hydroxyacid + proton in the cytosol. 1,4-Lactone hydroxyacylhydrolase, encoded by WP_000635534.1.